Benzoate degradation in Salmonella enterica subsp. enterica serovar Javiana str. CFSAN001992
Subsystem of Path2Models BMID000000142227, a genome-scale metabolic model of Salmonella enterica subsp. enterica serovar Javiana str. CFSAN001992. It holds 8 reactions and 9 genes.
The model assigns no subsystems; reactions are grouped by the KEGG pathway of their KEGG reaction, so a group may be only a fragment of its pathway. Arrows are two-way because the pipeline did not curate directions.

reaction | equation | compartment | EC | gene rule | PMID
(S)-3-Hydroxybutanoyl-CoA hydro-lyase | H2O + crotonoyl-CoA(4-) <=> (S)-3-hydroxybutanoyl-CoA(4-) | intracellular | 4.2.1.-, 4.2.1.116, 4.2.1.17, 4.2.1.55 | CFSAN001992_13770 or CFSAN001992_21645 | -
(S)-3-Hydroxybutanoyl-CoA:NADP+ oxidoreductase | H(+) + acetoacetyl-CoA(4-) + NADPH <=> (S)-3-hydroxybutanoyl-CoA(4-) + NADP(+) | intracellular | 1.1.1.157, 1.1.1.35 | CFSAN001992_13770 or CFSAN001992_21645 | -
3-oxoadipate:NADP+ oxidoreductase | H(+) + maleylacetate + NADPH <=> NADP(+) + 3-oxoadipate | intracellular | 1.3.1.32 | MetaCyc_GH9O_4562_MONOMER | -
Acetyl-CoA:acetyl-CoA C-acetyltransferase | CoA + acetoacetyl-CoA(4-) <=> 2 acetyl-CoA(4-) | intracellular | 2.3.1.16, 2.3.1.9 | CFSAN001992_18475 | -
acetaldehyde:NAD+ oxidoreductase (CoA-acetylating) | H(+) + NADH(2-) + acetyl-CoA(4-) <=> CoA + acetaldehyde + NAD(+) | intracellular | 1.2.1.10 | CFSAN001992_02715 or CFSAN001992_21265 or MetaCyc_GH9O_1491_MONOMER | -
2-Hydroxymuconate semialdehyde:NAD+ 6-oxidoreductase | 2-Hydroxymuconate semialdehyde + H2O + NAD(+) <=> H(+) + NADH(2-) + (3E)-2-oxohex-3-enedioate | intracellular | 1.2.1.-, 1.2.1.32, 1.2.1.85 | MetaCyc_GH9O_2448_MONOMER | -
4-Oxalocrotonate carboxy-lyase | H(+) + (3E)-2-oxohex-3-enedioate <=> CO(2) + 2-Hydroxy-2,4-pentadienoate | intracellular | 4.1.1.77 | MetaCyc_GH9O_2444_MONOMER | -
benzoate:CoA ligase (AMP-forming) | diphosphate(3-) + AMP + benzoyl-CoA <=> CoA + benzoate + ATP | intracellular | 6.2.1.25 | - | -